Pyrimidine synthesis in Clostridioides difficile CIP 107932
Subsystem of AGORA2 Clostridioides difficile CIP 107932, a genome-scale metabolic model of Clostridioides difficile CIP 107932, version 2.01. It holds 11 reactions and 18 genes.

reaction | equation | compartment | EC | gene rule | PMID
Carbamoyl-Phosphate Synthase (Glutamine-Hydrolysing) | 2 ATP + L-glutamine + H2O + Bicarbonate → 2 ADP + Carbamoyl phosphate + L-glutamate + 2 H+ + phosphate | cytosol | 6.3.5.5 | 499176.4.3209_1.peg or 499176.4.3210_4.peg or 499176.4.3250_1.peg or 499176.4.3251_4.peg | -
aspartate carbamoyltransferase | L-aspartate + Carbamoyl phosphate → N-Carbamoyl-L-aspartate + H+ + phosphate | cytosol | 2.1.3.2 | 499176.4.3465_5.peg | -
Dihydroorotase | (S)-dihydroorotate + H2O ⇌ N-Carbamoyl-L-aspartate + H+ | cytosol | 3.5.2.3 | 499176.4.1041_6.peg | -
dihydoorotic acid dehydrogenase (quinone8) | (S)-dihydroorotate + Ubiquinone-8 → Orotate + Ubiquinol-8 | cytosol | 1.3.5.2 | 499176.4.1631_7.peg or 499176.4.1632_7.peg | -
Orotidine-5-phosphate pyrophosphate phosphoribosyltransferase | Orotate + 5-Phospho-alpha-D-ribose 1-diphosphate → Orotidine 5-phosphate + Diphosphate | cytosol | 2.4.2.10 | 499176.4.3468_13.peg | -
Orotidine-5-Phosphate Decarboxylase | H+ + Orotidine 5-phosphate → CO2 + UMP | cytosol | 4.1.1.23 | 499176.4.3252_14.peg | -
dihydroorotic acid (menaquinone-8) | (S)-dihydroorotate + Menaquinone 8 → Menaquinol 8 + Orotate | cytosol | 1.3.5.2 | 499176.4.1631_7.peg or 499176.4.1632_7.peg | -
Uridine Kinase (ATP:Uridine) | ATP + Uridine → ADP + H+ + UMP | cytosol | 2.7.1.213, 2.7.1.48 | EAA_RS0202805 | -
uridine kinase (GTP:Uridine) | GTP + Uridine → GDP + H+ + UMP | cytosol | 2.7.1.48 | EAA_RS0202805 | -
uridine kinase (ITP:Uridine) | ITP(3-) + Uridine → H+ + IDP(3-) + UMP | cytosol | 2.7.1.48 | EAA_RS0202805 | -
yUMP synthetase | alpha-D-Ribose 5-phosphate + uracil ⇌ H2O + Pseudouridine 5-phosphate | cytosol | 4.2.1.70 | ((EAA_RS0209130 or EAA_RS0200760) and EAA_RS0206290) or (EAA_RS0202265 and EAA_RS0213015 and unknown genes and (EAA_RS0210240 or WP_009890007.1) and unknown gene) | -